Reactions with no subsystem in Saccharomyces cerevisiae S288C (part 10 of 12)
Subsystem of Model Exported from COBRA Toolbox (SysBioChalmers/workshops), a genome-scale metabolic model of Saccharomyces cerevisiae S288C. It holds 2249 reactions and 700 genes.

1685. phosphatidylinositol 3-kinase (1-16:1, 2-16:1), vacuolar membrane
   ATP + 1-phosphatidyl-1D-myo-inositol (1-16:1, 2-16:1) → H+ + ADP + 1-phosphatidyl-1D-myo-inositol 3-phosphate (1-16:1, 2-16:1)  (vacuolar membrane)
   Genes: VPS15 and VPS34

1686. PI 3-P 5-kinase (1-16:1, 2-16:1), vacuolar membrane
   ATP + 1-phosphatidyl-1D-myo-inositol 3-phosphate (1-16:1, 2-16:1) → H+ + ADP + 1-phosphatidyl-1D-myo-inositol 3,5-bisphosphate (1-16:1, 2-16:1)  (vacuolar membrane)
   Genes: FAB1

1687. PI 3,5-P2 phosphatase (1-16:1, 2-16:1), vacuolar membrane
   H2O + 1-phosphatidyl-1D-myo-inositol 3,5-bisphosphate (1-16:1, 2-16:1) → phosphate + 1-phosphatidyl-1D-myo-inositol 3-phosphate (1-16:1, 2-16:1)  (vacuolar membrane)
   Genes: VAC14 and FIG4

1688. phosphatidylinositol 3-kinase (1-18:0, 2-16:1), vacuolar membrane
   ATP + 1-phosphatidyl-1D-myo-inositol (1-18:0, 2-16:1) → H+ + ADP + 1-phosphatidyl-1D-myo-inositol 3-phosphate (1-18:0, 2-16:1)  (vacuolar membrane)
   Genes: VPS15 and VPS34

1689. PI 3-P 5-kinase (1-18:0, 2-16:1), vacuolar membrane
   ATP + 1-phosphatidyl-1D-myo-inositol 3-phosphate (1-18:0, 2-16:1) → H+ + ADP + 1-phosphatidyl-1D-myo-inositol 3,5-bisphosphate (1-18:0, 2-16:1)  (vacuolar membrane)
   Genes: FAB1

1690. PI 3,5-P2 phosphatase (1-18:0, 2-16:1), vacuolar membrane
   H2O + 1-phosphatidyl-1D-myo-inositol 3,5-bisphosphate (1-18:0, 2-16:1) → phosphate + 1-phosphatidyl-1D-myo-inositol 3-phosphate (1-18:0, 2-16:1)  (vacuolar membrane)
   Genes: VAC14 and FIG4

1691. phosphatidylinositol 3-kinase (1-18:1, 2-16:1), vacuolar membrane
   ATP + 1-phosphatidyl-1D-myo-inositol (1-18:1, 2-16:1) → H+ + ADP + 1-phosphatidyl-1D-myo-inositol 3-phosphate (1-18:1, 2-16:1)  (vacuolar membrane)
   Genes: VPS15 and VPS34

1692. PI 3-P 5-kinase (1-18:1, 2-16:1), vacuolar membrane
   ATP + 1-phosphatidyl-1D-myo-inositol 3-phosphate (1-18:1, 2-16:1) → H+ + ADP + 1-phosphatidyl-1D-myo-inositol 3,5-bisphosphate (1-18:1, 2-16:1)  (vacuolar membrane)
   Genes: FAB1

1693. PI 3,5-P2 phosphatase (1-18:1, 2-16:1), vacuolar membrane
   H2O + 1-phosphatidyl-1D-myo-inositol 3,5-bisphosphate (1-18:1, 2-16:1) → phosphate + 1-phosphatidyl-1D-myo-inositol 3-phosphate (1-18:1, 2-16:1)  (vacuolar membrane)
   Genes: VAC14 and FIG4

1694. phosphatidylinositol 3-kinase (1-16:0, 2-18:1), vacuolar membrane
   ATP + 1-phosphatidyl-1D-myo-inositol (1-16:0, 2-18:1) → H+ + ADP + 1-phosphatidyl-1D-myo-inositol 3-phosphate (1-16:0, 2-18:1)  (vacuolar membrane)
   Genes: VPS15 and VPS34

1695. PI 3-P 5-kinase (1-16:0, 2-18:1), vacuolar membrane
   ATP + 1-phosphatidyl-1D-myo-inositol 3-phosphate (1-16:0, 2-18:1) → H+ + ADP + 1-phosphatidyl-1D-myo-inositol 3,5-bisphosphate (1-16:0, 2-18:1)  (vacuolar membrane)
   Genes: FAB1

1696. PI 3,5-P2 phosphatase (1-16:0, 2-18:1), vacuolar membrane
   H2O + 1-phosphatidyl-1D-myo-inositol 3,5-bisphosphate (1-16:0, 2-18:1) → phosphate + 1-phosphatidyl-1D-myo-inositol 3-phosphate (1-16:0, 2-18:1)  (vacuolar membrane)
   Genes: VAC14 and FIG4

1697. phosphatidylinositol 3-kinase (1-16:1, 2-18:1), vacuolar membrane
   ATP + 1-phosphatidyl-1D-myo-inositol (1-16:1, 2-18:1) → H+ + ADP + 1-phosphatidyl-1D-myo-inositol 3-phosphate (1-16:1, 2-18:1)  (vacuolar membrane)
   Genes: VPS15 and VPS34

1698. PI 3-P 5-kinase (1-16:1, 2-18:1), vacuolar membrane
   ATP + 1-phosphatidyl-1D-myo-inositol 3-phosphate (1-16:1, 2-18:1) → H+ + ADP + 1-phosphatidyl-1D-myo-inositol 3,5-bisphosphate (1-16:1, 2-18:1)  (vacuolar membrane)
   Genes: FAB1

1699. PI 3,5-P2 phosphatase (1-16:1, 2-18:1), vacuolar membrane
   H2O + 1-phosphatidyl-1D-myo-inositol 3,5-bisphosphate (1-16:1, 2-18:1) → phosphate + 1-phosphatidyl-1D-myo-inositol 3-phosphate (1-16:1, 2-18:1)  (vacuolar membrane)
   Genes: VAC14 and FIG4

1700. phosphatidylinositol 3-kinase (1-18:0, 2-18:1), vacuolar membrane
   ATP + 1-phosphatidyl-1D-myo-inositol (1-18:0, 2-18:1) → H+ + ADP + 1-phosphatidyl-1D-myo-inositol 3-phosphate (1-18:0, 2-18:1)  (vacuolar membrane)
   Genes: VPS15 and VPS34

1701. PI 3-P 5-kinase (1-18:0, 2-18:1), vacuolar membrane
   ATP + 1-phosphatidyl-1D-myo-inositol 3-phosphate (1-18:0, 2-18:1) → H+ + ADP + 1-phosphatidyl-1D-myo-inositol 3,5-bisphosphate (1-18:0, 2-18:1)  (vacuolar membrane)
   Genes: FAB1

1702. PI 3,5-P2 phosphatase (1-18:0, 2-18:1), vacuolar membrane
   H2O + 1-phosphatidyl-1D-myo-inositol 3,5-bisphosphate (1-18:0, 2-18:1) → phosphate + 1-phosphatidyl-1D-myo-inositol 3-phosphate (1-18:0, 2-18:1)  (vacuolar membrane)
   Genes: VAC14 and FIG4

1703. phosphatidylinositol 3-kinase (1-18:1, 2-18:1), vacuolar membrane
   ATP + 1-phosphatidyl-1D-myo-inositol (1-18:1, 2-18:1) → H+ + ADP + 1-phosphatidyl-1D-myo-inositol 3-phosphate (1-18:1, 2-18:1)  (vacuolar membrane)
   Genes: VPS15 and VPS34

1704. PI 3-P 5-kinase (1-18:1, 2-18:1), vacuolar membrane
   ATP + 1-phosphatidyl-1D-myo-inositol 3-phosphate (1-18:1, 2-18:1) → H+ + ADP + 1-phosphatidyl-1D-myo-inositol 3,5-bisphosphate (1-18:1, 2-18:1)  (vacuolar membrane)
   Genes: FAB1

1705. PI 3,5-P2 phosphatase (1-18:1, 2-18:1), vacuolar membrane
   H2O + 1-phosphatidyl-1D-myo-inositol 3,5-bisphosphate (1-18:1, 2-18:1) → phosphate + 1-phosphatidyl-1D-myo-inositol 3-phosphate (1-18:1, 2-18:1)  (vacuolar membrane)
   Genes: VAC14 and FIG4

1706. PC phospholipase B (1-16:0, 2-16:1), cell envelope
   phosphatidylcholine (1-16:0, 2-16:1) + H2O → H+ + 1-acylglycerophosphocholine (16:0) + palmitoleate  (cell envelope)
   Genes: PLB1

1707. LPC phospholipase B (16:0), cell envelope
   H2O + 1-acylglycerophosphocholine (16:0) → H+ + sn-glycero-3-phosphocholine + palmitate  (cell envelope)
   Genes: PLB1

1708. PC phospholipase B (1-16:1, 2-16:1), cell envelope
   H2O + phosphatidylcholine (1-16:1, 2-16:1) → H+ + palmitoleate + 1-acylglycerophosphocholine (16:1)  (cell envelope)
   Genes: PLB1

1709. LPC phospholipase B (16:1), cell envelope
   H2O + 1-acylglycerophosphocholine (16:1) → H+ + sn-glycero-3-phosphocholine + palmitoleate  (cell envelope)
   Genes: PLB1

1710. PC phospholipase B (1-18:0, 2-16:1), cell envelope
   H2O + phosphatidylcholine (1-18:0, 2-16:1) → H+ + palmitoleate + 1-acylglycerophosphocholine (18:0)  (cell envelope)
   Genes: PLB1

1711. LPC phospholipase B (18:0), cell envelope
   H2O + 1-acylglycerophosphocholine (18:0) → H+ + sn-glycero-3-phosphocholine + stearate  (cell envelope)
   Genes: PLB1

1712. PC phospholipase B (1-18:1, 2-16:1), cell envelope
   H2O + phosphatidylcholine (1-18:1, 2-16:1) → H+ + palmitoleate + 1-acylglycerophosphocholine (18:1)  (cell envelope)
   Genes: PLB1

1713. LPC phospholipase B (18:1), cell envelope
   H2O + 1-acylglycerophosphocholine (18:1) → H+ + sn-glycero-3-phosphocholine + oleate  (cell envelope)
   Genes: PLB1

1714. PC phospholipase B (1-16:0, 2-18:1), cell envelope
   H2O + phosphatidylcholine (1-16:0, 2-18:1) → H+ + 1-acylglycerophosphocholine (16:0) + oleate  (cell envelope)
   Genes: PLB1

1715. PC phospholipase B (1-16:1, 2-18:1), cell envelope
   H2O + phosphatidylcholine (1-16:1, 2-18:1) → H+ + 1-acylglycerophosphocholine (16:1) + oleate  (cell envelope)
   Genes: PLB1

1716. PC phospholipase B (1-18:0, 2-18:1), cell envelope
   H2O + phosphatidylcholine (1-18:0, 2-18:1) → H+ + 1-acylglycerophosphocholine (18:0) + oleate  (cell envelope)
   Genes: PLB1

1717. PC phospholipase B (1-18:1, 2-18:1), cell envelope
   H2O + phosphatidylcholine (1-18:1, 2-18:1) → H+ + 1-acylglycerophosphocholine (18:1) + oleate  (cell envelope)
   Genes: PLB1

1718. PE phospholipase B (1-16:0, 2-16:1), cell envelope
   H2O + phosphatidylethanolamine (1-16:0, 2-16:1) → H+ + palmitoleate + 1-acylglycerophosphoethanolamine (16:0)  (cell envelope)
   Genes: PLB2 or PLB1

1719. LPE phospholipase B (16:0), cell envelope
   H2O + 1-acylglycerophosphoethanolamine (16:0) → H+ + palmitate + sn-glycero-3-phosphoethanolamine  (cell envelope)
   Genes: PLB2 or PLB1

1720. PE phospholipase B (1-16:1, 2-16:1), cell envelope
   H2O + phosphatidylethanolamine (1-16:1, 2-16:1) → H+ + palmitoleate + 1-acylglycerophosphoethanolamine (16:1)  (cell envelope)
   Genes: PLB2 or PLB1

1721. LPE phospholipase B (16:1), cell envelope
   H2O + 1-acylglycerophosphoethanolamine (16:1) → H+ + palmitoleate + sn-glycero-3-phosphoethanolamine  (cell envelope)
   Genes: PLB2 or PLB1

1722. PE phospholipase B (1-18:0, 2-16:1), cell envelope
   H2O + phosphatidylethanolamine (1-18:0, 2-16:1) → H+ + palmitoleate + 1-acylglycerophosphoethanolamine (18:0)  (cell envelope)
   Genes: PLB2 or PLB1

1723. LPE phospholipase B (18:0), cell envelope
   H2O + 1-acylglycerophosphoethanolamine (18:0) → H+ + stearate + sn-glycero-3-phosphoethanolamine  (cell envelope)
   Genes: PLB2 or PLB1

1724. PE phospholipase B (1-18:1, 2-16:1), cell envelope
   H2O + phosphatidylethanolamine (1-18:1, 2-16:1) → H+ + palmitoleate + 1-acylglycerophosphoethanolamine (18:1)  (cell envelope)
   Genes: PLB2 or PLB1

1725. LPE phospholipase B (18:1), cell envelope
   H2O + 1-acylglycerophosphoethanolamine (18:1) → H+ + oleate + sn-glycero-3-phosphoethanolamine  (cell envelope)
   Genes: PLB2 or PLB1

1726. PE phospholipase B (1-16:0, 2-18:1), cell envelope
   H2O + phosphatidylethanolamine (1-16:0, 2-18:1) → H+ + oleate + 1-acylglycerophosphoethanolamine (16:0)  (cell envelope)
   Genes: PLB2 or PLB1

1727. PE phospholipase B (1-16:1, 2-18:1), cell envelope
   H2O + phosphatidylethanolamine (1-16:1, 2-18:1) → H+ + oleate + 1-acylglycerophosphoethanolamine (16:1)  (cell envelope)
   Genes: PLB2 or PLB1

1728. PE phospholipase B (1-18:0, 2-18:1), cell envelope
   H2O + phosphatidylethanolamine (1-18:0, 2-18:1) → H+ + oleate + 1-acylglycerophosphoethanolamine (18:0)  (cell envelope)
   Genes: PLB2 or PLB1

1729. PE phospholipase B (1-18:1, 2-18:1), cell envelope
   H2O + phosphatidylethanolamine (1-18:1, 2-18:1) → H+ + oleate + 1-acylglycerophosphoethanolamine (18:1)  (cell envelope)
   Genes: PLB2 or PLB1

1730. PS phospholipase B (1-16:0, 2-16:1), cell envelope
   H2O + phosphatidyl-L-serine (1-16:0, 2-16:1) → H+ + palmitoleate + 1-acylglycerophosphoserine (16:0)  (cell envelope)
   Genes: PLB2 or PLB3

1731. LPS phospholipase B (16:0), cell envelope
   H2O + 1-acylglycerophosphoserine (16:0) → H+ + palmitate + sn-glycero-3-phosphoserine  (cell envelope)
   Genes: PLB2 or PLB3

1732. PS phospholipase B (1-16:1, 2-16:1), cell envelope
   H2O + phosphatidyl-L-serine (1-16:1, 2-16:1) → H+ + palmitoleate + 1-acylglycerophosphoserine (16:1)  (cell envelope)
   Genes: PLB2 or PLB3

1733. LPS phospholipase B (16:1), cell envelope
   H2O + 1-acylglycerophosphoserine (16:1) → H+ + palmitoleate + sn-glycero-3-phosphoserine  (cell envelope)
   Genes: PLB2 or PLB3

1734. PS phospholipase B (1-18:0, 2-16:1), cell envelope
   H2O + phosphatidyl-L-serine (1-18:0, 2-16:1) → H+ + palmitoleate + 1-acylglycerophosphoserine (18:0)  (cell envelope)
   Genes: PLB2 or PLB3

1735. LPS phospholipase B (18:0), cell envelope
   H2O + 1-acylglycerophosphoserine (18:0) → H+ + stearate + sn-glycero-3-phosphoserine  (cell envelope)
   Genes: PLB2 or PLB3

1736. PS phospholipase B (1-18:1, 2-16:1), cell envelope
   H2O + phosphatidyl-L-serine (1-18:1, 2-16:1) → H+ + palmitoleate + 1-acylglycerophosphoserine (18:1)  (cell envelope)
   Genes: PLB2 or PLB3

1737. LPS phospholipase B (18:1), cell envelope
   H2O + 1-acylglycerophosphoserine (18:1) → H+ + oleate + sn-glycero-3-phosphoserine  (cell envelope)
   Genes: PLB2 or PLB3

1738. PS phospholipase B (1-16:0, 2-18:1), cell envelope
   H2O + phosphatidyl-L-serine (1-16:0, 2-18:1) → H+ + oleate + 1-acylglycerophosphoserine (16:0)  (cell envelope)
   Genes: PLB2 or PLB3

1739. PS phospholipase B (1-16:1, 2-18:1), cell envelope
   H2O + phosphatidyl-L-serine (1-16:1, 2-18:1) → H+ + oleate + 1-acylglycerophosphoserine (16:1)  (cell envelope)
   Genes: PLB2 or PLB3

1740. PS phospholipase B (1-18:0, 2-18:1), cell envelope
   H2O + phosphatidyl-L-serine (1-18:0, 2-18:1) → H+ + oleate + 1-acylglycerophosphoserine (18:0)  (cell envelope)
   Genes: PLB2 or PLB3

1741. PS phospholipase B (1-18:1, 2-18:1), cell envelope
   H2O + phosphatidyl-L-serine (1-18:1, 2-18:1) → H+ + oleate + 1-acylglycerophosphoserine (18:1)  (cell envelope)
   Genes: PLB2 or PLB3

1742. PI 4,5-P2 phospholipase C (1-16:0, 2-16:1), cytoplasm
   H2O + 1-phosphatidyl-1D-myo-inositol 4,5-bisphosphate (1-16:0, 2-16:1) → H+ + diglyceride (1-16:0, 2-16:1) + 1D-myo-inositol 1,4,5-trisphosphate  (cytoplasm)
   Genes: PLC1

1743. PI 4,5-P2 phospholipase C (1-16:1, 2-16:1), cytoplasm
   H2O + 1-phosphatidyl-1D-myo-inositol 4,5-bisphosphate (1-16:1, 2-16:1) → H+ + 1D-myo-inositol 1,4,5-trisphosphate + diglyceride (1-16:1, 2-16:1)  (cytoplasm)
   Genes: PLC1

1744. PI 4,5-P2 phospholipase C (1-18:0, 2-16:1), cytoplasm
   H2O + 1-phosphatidyl-1D-myo-inositol 4,5-bisphosphate (1-18:0, 2-16:1) → H+ + 1D-myo-inositol 1,4,5-trisphosphate + diglyceride (1-18:0, 2-16:1)  (cytoplasm)
   Genes: PLC1

1745. PI 4,5-P2 phospholipase C (1-18:1, 2-16:1), cytoplasm
   H2O + 1-phosphatidyl-1D-myo-inositol 4,5-bisphosphate (1-18:1, 2-16:1) → H+ + 1D-myo-inositol 1,4,5-trisphosphate + diglyceride (1-18:1, 2-16:1)  (cytoplasm)
   Genes: PLC1

1746. PI 4,5-P2 phospholipase C (1-16:0, 2-18:1), cytoplasm
   H2O + 1-phosphatidyl-1D-myo-inositol 4,5-bisphosphate (1-16:0, 2-18:1) → H+ + 1D-myo-inositol 1,4,5-trisphosphate + diglyceride (1-16:0, 2-18:1)  (cytoplasm)
   Genes: PLC1

1747. PI 4,5-P2 phospholipase C (1-16:1, 2-18:1), cytoplasm
   H2O + 1-phosphatidyl-1D-myo-inositol 4,5-bisphosphate (1-16:1, 2-18:1) → H+ + 1D-myo-inositol 1,4,5-trisphosphate + diglyceride (1-16:1, 2-18:1)  (cytoplasm)
   Genes: PLC1

1748. PI 4,5-P2 phospholipase C (1-18:0, 2-18:1), cytoplasm
   H2O + 1-phosphatidyl-1D-myo-inositol 4,5-bisphosphate (1-18:0, 2-18:1) → H+ + 1D-myo-inositol 1,4,5-trisphosphate + diglyceride (1-18:0, 2-18:1)  (cytoplasm)
   Genes: PLC1

1749. PI 4,5-P2 phospholipase C (1-18:1, 2-18:1), cytoplasm
   H2O + 1-phosphatidyl-1D-myo-inositol 4,5-bisphosphate (1-18:1, 2-18:1) → H+ + 1D-myo-inositol 1,4,5-trisphosphate + diglyceride (1-18:1, 2-18:1)  (cytoplasm)
   Genes: PLC1

1750. PC phospholipase D (1-16:0, 2-16:1), cell envelope
   phosphatidylcholine (1-16:0, 2-16:1) + H2O → choline + H+ + phosphatidate (1-16:0, 2-16:1)  (cell envelope)
   Genes: SPO14

1751. PC phospholipase D (1-16:1, 2-16:1), cell envelope
   H2O + phosphatidylcholine (1-16:1, 2-16:1) → choline + H+ + phosphatidate (1-16:1, 2-16:1)  (cell envelope)
   Genes: SPO14

1752. PC phospholipase D (1-18:0, 2-16:1), cell envelope
   H2O + phosphatidylcholine (1-18:0, 2-16:1) → choline + H+ + phosphatidate (1-18:0, 2-16:1)  (cell envelope)
   Genes: SPO14

1753. PC phospholipase D (1-18:1, 2-16:1), cell envelope
   H2O + phosphatidylcholine (1-18:1, 2-16:1) → choline + H+ + phosphatidate (1-18:1, 2-16:1)  (cell envelope)
   Genes: SPO14

1754. PC phospholipase D (1-16:0, 2-18:1), cell envelope
   H2O + phosphatidylcholine (1-16:0, 2-18:1) → choline + H+ + phosphatidate (1-16:0, 2-18:1)  (cell envelope)
   Genes: SPO14

1755. PC phospholipase D (1-16:1, 2-18:1), cell envelope
   H2O + phosphatidylcholine (1-16:1, 2-18:1) → choline + H+ + phosphatidate (1-16:1, 2-18:1)  (cell envelope)
   Genes: SPO14

1756. PC phospholipase D (1-18:0, 2-18:1), cell envelope
   H2O + phosphatidylcholine (1-18:0, 2-18:1) → choline + H+ + phosphatidate (1-18:0, 2-18:1)  (cell envelope)
   Genes: SPO14

1757. PC phospholipase D (1-18:1, 2-18:1), cell envelope
   H2O + phosphatidylcholine (1-18:1, 2-18:1) → choline + H+ + phosphatidate (1-18:1, 2-18:1)  (cell envelope)
   Genes: SPO14

1758. PI 3-P phosphatase (1-16:0, 2-16:1), ER membrane
   H2O + 1-phosphatidyl-1D-myo-inositol 3-phosphate (1-16:0, 2-16:1) → phosphate + 1-phosphatidyl-1D-myo-inositol (1-16:0, 2-16:1)  (endoplasmic reticulum membrane)
   Genes: SAC1

1759. PI 3-P phosphatase (1-16:1, 2-16:1), ER membrane
   H2O + 1-phosphatidyl-1D-myo-inositol 3-phosphate (1-16:1, 2-16:1) → phosphate + 1-phosphatidyl-1D-myo-inositol (1-16:1, 2-16:1)  (endoplasmic reticulum membrane)
   Genes: SAC1

1760. PI 3-P phosphatase (1-18:0, 2-16:1), ER membrane
   H2O + 1-phosphatidyl-1D-myo-inositol 3-phosphate (1-18:0, 2-16:1) → phosphate + 1-phosphatidyl-1D-myo-inositol (1-18:0, 2-16:1)  (endoplasmic reticulum membrane)
   Genes: SAC1

1761. PI 3-P phosphatase (1-18:1, 2-16:1), ER membrane
   H2O + 1-phosphatidyl-1D-myo-inositol 3-phosphate (1-18:1, 2-16:1) → phosphate + 1-phosphatidyl-1D-myo-inositol (1-18:1, 2-16:1)  (endoplasmic reticulum membrane)
   Genes: SAC1

1762. PI 3-P phosphatase (1-16:0, 2-18:1), ER membrane
   H2O + 1-phosphatidyl-1D-myo-inositol 3-phosphate (1-16:0, 2-18:1) → phosphate + 1-phosphatidyl-1D-myo-inositol (1-16:0, 2-18:1)  (endoplasmic reticulum membrane)
   Genes: SAC1

1763. PI 3-P phosphatase (1-16:1, 2-18:1), ER membrane
   H2O + 1-phosphatidyl-1D-myo-inositol 3-phosphate (1-16:1, 2-18:1) → phosphate + 1-phosphatidyl-1D-myo-inositol (1-16:1, 2-18:1)  (endoplasmic reticulum membrane)
   Genes: SAC1

1764. PI 3-P phosphatase (1-18:0, 2-18:1), ER membrane
   H2O + 1-phosphatidyl-1D-myo-inositol 3-phosphate (1-18:0, 2-18:1) → phosphate + 1-phosphatidyl-1D-myo-inositol (1-18:0, 2-18:1)  (endoplasmic reticulum membrane)
   Genes: SAC1

1765. PI 3-P phosphatase (1-18:1, 2-18:1), ER membrane
   H2O + 1-phosphatidyl-1D-myo-inositol 3-phosphate (1-18:1, 2-18:1) → phosphate + 1-phosphatidyl-1D-myo-inositol (1-18:1, 2-18:1)  (endoplasmic reticulum membrane)
   Genes: SAC1

1766. PI 3-P phosphatase (1-16:0, 2-16:1), Golgi membrane
   H2O + 1-phosphatidyl-1D-myo-inositol 3-phosphate (1-16:0, 2-16:1) → phosphate + 1-phosphatidyl-1D-myo-inositol (1-16:0, 2-16:1)  (golgi membrane)
   Genes: SAC1

1767. phosphatidylinositol 4-kinase (1-16:0, 2-16:1), Golgi membrane
   1-phosphatidyl-1D-myo-inositol (1-16:0, 2-16:1) + ATP → H+ + ADP + 1-phosphatidyl-1D-myo-inositol 4-phosphate (1-16:0, 2-16:1)  (golgi membrane)
   Genes: FRQ1 and PIK1

1768. PI 4-P phosphatase (1-16:0, 2-16:1), Golgi membrane
   H2O + 1-phosphatidyl-1D-myo-inositol 4-phosphate (1-16:0, 2-16:1) → phosphate + 1-phosphatidyl-1D-myo-inositol (1-16:0, 2-16:1)  (golgi membrane)
   Genes: SAC1

1769. PI 3-P phosphatase (1-16:1, 2-16:1), Golgi membrane
   H2O + 1-phosphatidyl-1D-myo-inositol 3-phosphate (1-16:1, 2-16:1) → phosphate + 1-phosphatidyl-1D-myo-inositol (1-16:1, 2-16:1)  (golgi membrane)
   Genes: SAC1

1770. phosphatidylinositol 4-kinase (1-16:1, 2-16:1), Golgi membrane
   ATP + 1-phosphatidyl-1D-myo-inositol (1-16:1, 2-16:1) → H+ + ADP + 1-phosphatidyl-1D-myo-inositol 4-phosphate (1-16:1, 2-16:1)  (golgi membrane)
   Genes: FRQ1 and PIK1

1771. PI 4-P phosphatase (1-16:1, 2-16:1), Golgi membrane
   H2O + 1-phosphatidyl-1D-myo-inositol 4-phosphate (1-16:1, 2-16:1) → phosphate + 1-phosphatidyl-1D-myo-inositol (1-16:1, 2-16:1)  (golgi membrane)
   Genes: SAC1

1772. PI 3-P phosphatase (1-18:0, 2-16:1), Golgi membrane
   H2O + 1-phosphatidyl-1D-myo-inositol 3-phosphate (1-18:0, 2-16:1) → phosphate + 1-phosphatidyl-1D-myo-inositol (1-18:0, 2-16:1)  (golgi membrane)
   Genes: SAC1

1773. phosphatidylinositol 4-kinase (1-18:0, 2-16:1), Golgi membrane
   ATP + 1-phosphatidyl-1D-myo-inositol (1-18:0, 2-16:1) → H+ + ADP + 1-phosphatidyl-1D-myo-inositol 4-phosphate (1-18:0, 2-16:1)  (golgi membrane)
   Genes: FRQ1 and PIK1

1774. PI 4-P phosphatase (1-18:0, 2-16:1), Golgi membrane
   H2O + 1-phosphatidyl-1D-myo-inositol 4-phosphate (1-18:0, 2-16:1) → phosphate + 1-phosphatidyl-1D-myo-inositol (1-18:0, 2-16:1)  (golgi membrane)
   Genes: SAC1

1775. PI 3-P phosphatase (1-18:1, 2-16:1), Golgi membrane
   H2O + 1-phosphatidyl-1D-myo-inositol 3-phosphate (1-18:1, 2-16:1) → phosphate + 1-phosphatidyl-1D-myo-inositol (1-18:1, 2-16:1)  (golgi membrane)
   Genes: SAC1

1776. phosphatidylinositol 4-kinase (1-18:1, 2-16:1), Golgi membrane
   ATP + 1-phosphatidyl-1D-myo-inositol (1-18:1, 2-16:1) → H+ + ADP + 1-phosphatidyl-1D-myo-inositol 4-phosphate (1-18:1, 2-16:1)  (golgi membrane)
   Genes: FRQ1 and PIK1

1777. PI 4-P phosphatase (1-18:1, 2-16:1), Golgi membrane
   H2O + 1-phosphatidyl-1D-myo-inositol 4-phosphate (1-18:1, 2-16:1) → phosphate + 1-phosphatidyl-1D-myo-inositol (1-18:1, 2-16:1)  (golgi membrane)
   Genes: SAC1

1778. PI 3-P phosphatase (1-16:0, 2-18:1), Golgi membrane
   H2O + 1-phosphatidyl-1D-myo-inositol 3-phosphate (1-16:0, 2-18:1) → phosphate + 1-phosphatidyl-1D-myo-inositol (1-16:0, 2-18:1)  (golgi membrane)
   Genes: SAC1

1779. phosphatidylinositol 4-kinase (1-16:0, 2-18:1), Golgi membrane
   ATP + 1-phosphatidyl-1D-myo-inositol (1-16:0, 2-18:1) → H+ + ADP + 1-phosphatidyl-1D-myo-inositol 4-phosphate (1-16:0, 2-18:1)  (golgi membrane)
   Genes: FRQ1 and PIK1

1780. PI 4-P phosphatase (1-16:0, 2-18:1), Golgi membrane
   H2O + 1-phosphatidyl-1D-myo-inositol 4-phosphate (1-16:0, 2-18:1) → phosphate + 1-phosphatidyl-1D-myo-inositol (1-16:0, 2-18:1)  (golgi membrane)
   Genes: SAC1

1781. PI 3-P phosphatase (1-16:1, 2-18:1), Golgi membrane
   H2O + 1-phosphatidyl-1D-myo-inositol 3-phosphate (1-16:1, 2-18:1) → phosphate + 1-phosphatidyl-1D-myo-inositol (1-16:1, 2-18:1)  (golgi membrane)
   Genes: SAC1

1782. phosphatidylinositol 4-kinase (1-16:1, 2-18:1), Golgi membrane
   ATP + 1-phosphatidyl-1D-myo-inositol (1-16:1, 2-18:1) → H+ + ADP + 1-phosphatidyl-1D-myo-inositol 4-phosphate (1-16:1, 2-18:1)  (golgi membrane)
   Genes: FRQ1 and PIK1

1783. PI 4-P phosphatase (1-16:1, 2-18:1), Golgi membrane
   H2O + 1-phosphatidyl-1D-myo-inositol 4-phosphate (1-16:1, 2-18:1) → phosphate + 1-phosphatidyl-1D-myo-inositol (1-16:1, 2-18:1)  (golgi membrane)
   Genes: SAC1

1784. PI 3-P phosphatase (1-18:0, 2-18:1), Golgi membrane
   H2O + 1-phosphatidyl-1D-myo-inositol 3-phosphate (1-18:0, 2-18:1) → phosphate + 1-phosphatidyl-1D-myo-inositol (1-18:0, 2-18:1)  (golgi membrane)
   Genes: SAC1

1785. phosphatidylinositol 4-kinase (1-18:0, 2-18:1), Golgi membrane
   ATP + 1-phosphatidyl-1D-myo-inositol (1-18:0, 2-18:1) → H+ + ADP + 1-phosphatidyl-1D-myo-inositol 4-phosphate (1-18:0, 2-18:1)  (golgi membrane)
   Genes: FRQ1 and PIK1

1786. PI 4-P phosphatase (1-18:0, 2-18:1), Golgi membrane
   H2O + 1-phosphatidyl-1D-myo-inositol 4-phosphate (1-18:0, 2-18:1) → phosphate + 1-phosphatidyl-1D-myo-inositol (1-18:0, 2-18:1)  (golgi membrane)
   Genes: SAC1

1787. PI 3-P phosphatase (1-18:1, 2-18:1), Golgi membrane
   H2O + 1-phosphatidyl-1D-myo-inositol 3-phosphate (1-18:1, 2-18:1) → phosphate + 1-phosphatidyl-1D-myo-inositol (1-18:1, 2-18:1)  (golgi membrane)
   Genes: SAC1

1788. phosphatidylinositol 4-kinase (1-18:1, 2-18:1), Golgi membrane
   ATP + 1-phosphatidyl-1D-myo-inositol (1-18:1, 2-18:1) → H+ + ADP + 1-phosphatidyl-1D-myo-inositol 4-phosphate (1-18:1, 2-18:1)  (golgi membrane)
   Genes: FRQ1 and PIK1

1789. PI 4-P phosphatase (1-18:1, 2-18:1), Golgi membrane
   H2O + 1-phosphatidyl-1D-myo-inositol 4-phosphate (1-18:1, 2-18:1) → phosphate + 1-phosphatidyl-1D-myo-inositol (1-18:1, 2-18:1)  (golgi membrane)
   Genes: SAC1

1790. PI 3,5-P2 phosphatase (1-16:0, 2-16:1), cell envelope
   H2O + 1-phosphatidyl-1D-myo-inositol 3,5-bisphosphate (1-16:0, 2-16:1) → 1-phosphatidyl-1D-myo-inositol 3-phosphate (1-16:0, 2-16:1) + phosphate  (cell envelope)
   Genes: INP52 or INP53

1791. PI 3-P phosphatase (1-16:0, 2-16:1), cell envelope
   H2O + 1-phosphatidyl-1D-myo-inositol 3-phosphate (1-16:0, 2-16:1) → 1-phosphatidyl-1D-myo-inositol (1-16:0, 2-16:1) + phosphate  (cell envelope)
   Genes: INP52 or INP53

1792. phosphatidylinositol 4-kinase (1-16:0, 2-16:1), cell envelope
   ATP + 1-phosphatidyl-1D-myo-inositol (1-16:0, 2-16:1) → H+ + ADP + 1-phosphatidyl-1D-myo-inositol 4-phosphate (1-16:0, 2-16:1)  (cell envelope)
   Genes: LSB6 or STT4

1793. PI 4-P 5-kinase (1-16:0, 2-16:1), cell envelope
   ATP + 1-phosphatidyl-1D-myo-inositol 4-phosphate (1-16:0, 2-16:1) → H+ + ADP + 1-phosphatidyl-1D-myo-inositol 4,5-bisphosphate (1-16:0, 2-16:1)  (cell envelope)
   Genes: MSS4

1794. PI 4,5-P2 phosphatase (1-16:0, 2-16:1), cell envelope
   1-phosphatidyl-1D-myo-inositol 4,5-bisphosphate (1-16:0, 2-16:1) + H2O → 1-phosphatidyl-1D-myo-inositol 4-phosphate (1-16:0, 2-16:1) + phosphate  (cell envelope)
   Genes: INP51 or INP52 or INP53

1795. PI 4-P phosphatase (1-16:0, 2-16:1), cell envelope
   1-phosphatidyl-1D-myo-inositol 4-phosphate (1-16:0, 2-16:1) + H2O → 1-phosphatidyl-1D-myo-inositol (1-16:0, 2-16:1) + phosphate  (cell envelope)
   Genes: INP52 or INP53

1796. PI phospholipase B (1-16:0, 2-16:1), cell envelope
   1-phosphatidyl-1D-myo-inositol (1-16:0, 2-16:1) + H2O → H+ + palmitoleate + 1-acylglycerophosphoinositol (16:0)  (cell envelope)
   Genes: PLB3

1797. LPI phospholipase B (16:0), cell envelope
   H2O + 1-acylglycerophosphoinositol (16:0) → H+ + palmitate + 1-(sn-glycero-3-phospho)-1D-myo-inositol  (cell envelope)
   Genes: PLB3

1798. PI 3,5-P2 phosphatase (1-16:1, 2-16:1), cell envelope
   H2O + 1-phosphatidyl-1D-myo-inositol 3,5-bisphosphate (1-16:1, 2-16:1) → phosphate + 1-phosphatidyl-1D-myo-inositol 3-phosphate (1-16:1, 2-16:1)  (cell envelope)
   Genes: INP52 or INP53

1799. PI 3-P phosphatase (1-16:1, 2-16:1), cell envelope
   H2O + 1-phosphatidyl-1D-myo-inositol 3-phosphate (1-16:1, 2-16:1) → 1-phosphatidyl-1D-myo-inositol (1-16:1, 2-16:1) + phosphate  (cell envelope)
   Genes: INP52 or INP53

1800. phosphatidylinositol 4-kinase (1-16:1, 2-16:1), cell envelope
   ATP + 1-phosphatidyl-1D-myo-inositol (1-16:1, 2-16:1) → H+ + ADP + 1-phosphatidyl-1D-myo-inositol 4-phosphate (1-16:1, 2-16:1)  (cell envelope)
   Genes: LSB6 or STT4

1801. PI 4-P 5-kinase (1-16:1, 2-16:1), cell envelope
   ATP + 1-phosphatidyl-1D-myo-inositol 4-phosphate (1-16:1, 2-16:1) → H+ + ADP + 1-phosphatidyl-1D-myo-inositol 4,5-bisphosphate (1-16:1, 2-16:1)  (cell envelope)
   Genes: MSS4

1802. PI 4,5-P2 phosphatase (1-16:1, 2-16:1), cell envelope
   1-phosphatidyl-1D-myo-inositol 4,5-bisphosphate (1-16:1, 2-16:1) + H2O → 1-phosphatidyl-1D-myo-inositol 4-phosphate (1-16:1, 2-16:1) + phosphate  (cell envelope)
   Genes: INP51 or INP52 or INP53

1803. PI 4-P phosphatase (1-16:1, 2-16:1), cell envelope
   1-phosphatidyl-1D-myo-inositol 4-phosphate (1-16:1, 2-16:1) + H2O → 1-phosphatidyl-1D-myo-inositol (1-16:1, 2-16:1) + phosphate  (cell envelope)
   Genes: INP52 or INP53

1804. PI phospholipase B (1-16:1, 2-16:1), cell envelope
   1-phosphatidyl-1D-myo-inositol (1-16:1, 2-16:1) + H2O → H+ + palmitoleate + 1-acylglycerophosphoinositol (16:1)  (cell envelope)
   Genes: PLB3

1805. LPI phospholipase B (16:1), cell envelope
   H2O + 1-acylglycerophosphoinositol (16:1) → H+ + palmitoleate + 1-(sn-glycero-3-phospho)-1D-myo-inositol  (cell envelope)
   Genes: PLB3

1806. PI 3,5-P2 phosphatase (1-18:0, 2-16:1), cell envelope
   H2O + 1-phosphatidyl-1D-myo-inositol 3,5-bisphosphate (1-18:0, 2-16:1) → phosphate + 1-phosphatidyl-1D-myo-inositol 3-phosphate (1-18:0, 2-16:1)  (cell envelope)
   Genes: INP52 or INP53

1807. PI 3-P phosphatase (1-18:0, 2-16:1), cell envelope
   H2O + 1-phosphatidyl-1D-myo-inositol 3-phosphate (1-18:0, 2-16:1) → 1-phosphatidyl-1D-myo-inositol (1-18:0, 2-16:1) + phosphate  (cell envelope)
   Genes: INP52 or INP53

1808. phosphatidylinositol 4-kinase (1-18:0, 2-16:1), cell envelope
   ATP + 1-phosphatidyl-1D-myo-inositol (1-18:0, 2-16:1) → H+ + ADP + 1-phosphatidyl-1D-myo-inositol 4-phosphate (1-18:0, 2-16:1)  (cell envelope)
   Genes: LSB6 or STT4

1809. PI 4-P 5-kinase (1-18:0, 2-16:1), cell envelope
   ATP + 1-phosphatidyl-1D-myo-inositol 4-phosphate (1-18:0, 2-16:1) → H+ + ADP + 1-phosphatidyl-1D-myo-inositol 4,5-bisphosphate (1-18:0, 2-16:1)  (cell envelope)
   Genes: MSS4

1810. PI 4,5-P2 phosphatase (1-18:0, 2-16:1), cell envelope
   1-phosphatidyl-1D-myo-inositol 4,5-bisphosphate (1-18:0, 2-16:1) + H2O → 1-phosphatidyl-1D-myo-inositol 4-phosphate (1-18:0, 2-16:1) + phosphate  (cell envelope)
   Genes: INP51 or INP52 or INP53

1811. PI 4-P phosphatase (1-18:0, 2-16:1), cell envelope
   1-phosphatidyl-1D-myo-inositol 4-phosphate (1-18:0, 2-16:1) + H2O → 1-phosphatidyl-1D-myo-inositol (1-18:0, 2-16:1) + phosphate  (cell envelope)
   Genes: INP52 or INP53

1812. PI phospholipase B (1-18:0, 2-16:1), cell envelope
   1-phosphatidyl-1D-myo-inositol (1-18:0, 2-16:1) + H2O → H+ + palmitoleate + 1-acylglycerophosphoinositol (18:0)  (cell envelope)
   Genes: PLB3

1813. LPI phospholipase B (18:0), cell envelope
   H2O + 1-acylglycerophosphoinositol (18:0) → H+ + stearate + 1-(sn-glycero-3-phospho)-1D-myo-inositol  (cell envelope)
   Genes: PLB3

1814. PI 3,5-P2 phosphatase (1-18:1, 2-16:1), cell envelope
   H2O + 1-phosphatidyl-1D-myo-inositol 3,5-bisphosphate (1-18:1, 2-16:1) → phosphate + 1-phosphatidyl-1D-myo-inositol 3-phosphate (1-18:1, 2-16:1)  (cell envelope)
   Genes: INP52 or INP53

1815. PI 3-P phosphatase (1-18:1, 2-16:1), cell envelope
   H2O + 1-phosphatidyl-1D-myo-inositol 3-phosphate (1-18:1, 2-16:1) → 1-phosphatidyl-1D-myo-inositol (1-18:1, 2-16:1) + phosphate  (cell envelope)
   Genes: INP52 or INP53

1816. phosphatidylinositol 4-kinase (1-18:1, 2-16:1), cell envelope
   ATP + 1-phosphatidyl-1D-myo-inositol (1-18:1, 2-16:1) → H+ + ADP + 1-phosphatidyl-1D-myo-inositol 4-phosphate (1-18:1, 2-16:1)  (cell envelope)
   Genes: LSB6 or STT4

1817. PI 4-P 5-kinase (1-18:1, 2-16:1), cell envelope
   ATP + 1-phosphatidyl-1D-myo-inositol 4-phosphate (1-18:1, 2-16:1) → H+ + ADP + 1-phosphatidyl-1D-myo-inositol 4,5-bisphosphate (1-18:1, 2-16:1)  (cell envelope)
   Genes: MSS4

1818. PI 4,5-P2 phosphatase (1-18:1, 2-16:1), cell envelope
   1-phosphatidyl-1D-myo-inositol 4,5-bisphosphate (1-18:1, 2-16:1) + H2O → 1-phosphatidyl-1D-myo-inositol 4-phosphate (1-18:1, 2-16:1) + phosphate  (cell envelope)
   Genes: INP51 or INP52 or INP53

1819. PI 4-P phosphatase (1-18:1, 2-16:1), cell envelope
   1-phosphatidyl-1D-myo-inositol 4-phosphate (1-18:1, 2-16:1) + H2O → 1-phosphatidyl-1D-myo-inositol (1-18:1, 2-16:1) + phosphate  (cell envelope)
   Genes: INP52 or INP53

1820. PI phospholipase B (1-18:1, 2-16:1), cell envelope
   1-phosphatidyl-1D-myo-inositol (1-18:1, 2-16:1) + H2O → H+ + palmitoleate + 1-acylglycerophosphoinositol (18:1)  (cell envelope)
   Genes: PLB3

1821. LPI phospholipase B (18:1), cell envelope
   H2O + 1-acylglycerophosphoinositol (18:1) → H+ + oleate + 1-(sn-glycero-3-phospho)-1D-myo-inositol  (cell envelope)
   Genes: PLB3

1822. PI 3,5-P2 phosphatase (1-16:0, 2-18:1), cell envelope
   H2O + 1-phosphatidyl-1D-myo-inositol 3,5-bisphosphate (1-16:0, 2-18:1) → phosphate + 1-phosphatidyl-1D-myo-inositol 3-phosphate (1-16:0, 2-18:1)  (cell envelope)
   Genes: INP52 or INP53

1823. PI 3-P phosphatase (1-16:0, 2-18:1), cell envelope
   H2O + 1-phosphatidyl-1D-myo-inositol 3-phosphate (1-16:0, 2-18:1) → 1-phosphatidyl-1D-myo-inositol (1-16:0, 2-18:1) + phosphate  (cell envelope)
   Genes: INP52 or INP53

1824. phosphatidylinositol 4-kinase (1-16:0, 2-18:1), cell envelope
   ATP + 1-phosphatidyl-1D-myo-inositol (1-16:0, 2-18:1) → H+ + ADP + 1-phosphatidyl-1D-myo-inositol 4-phosphate (1-16:0, 2-18:1)  (cell envelope)
   Genes: LSB6 or STT4

1825. PI 4-P 5-kinase (1-16:0, 2-18:1), cell envelope
   ATP + 1-phosphatidyl-1D-myo-inositol 4-phosphate (1-16:0, 2-18:1) → H+ + ADP + 1-phosphatidyl-1D-myo-inositol 4,5-bisphosphate (1-16:0, 2-18:1)  (cell envelope)
   Genes: MSS4

1826. PI 4,5-P2 phosphatase (1-16:0, 2-18:1), cell envelope
   1-phosphatidyl-1D-myo-inositol 4,5-bisphosphate (1-16:0, 2-18:1) + H2O → 1-phosphatidyl-1D-myo-inositol 4-phosphate (1-16:0, 2-18:1) + phosphate  (cell envelope)
   Genes: INP51 or INP52 or INP53

1827. PI 4-P phosphatase (1-16:0, 2-18:1), cell envelope
   1-phosphatidyl-1D-myo-inositol 4-phosphate (1-16:0, 2-18:1) + H2O → 1-phosphatidyl-1D-myo-inositol (1-16:0, 2-18:1) + phosphate  (cell envelope)
   Genes: INP52 or INP53

1828. PI phospholipase B (1-16:0, 2-18:1), cell envelope
   1-phosphatidyl-1D-myo-inositol (1-16:0, 2-18:1) + H2O → H+ + oleate + 1-acylglycerophosphoinositol (16:0)  (cell envelope)
   Genes: PLB3

1829. PI 3,5-P2 phosphatase (1-16:1, 2-18:1), cell envelope
   H2O + 1-phosphatidyl-1D-myo-inositol 3,5-bisphosphate (1-16:1, 2-18:1) → phosphate + 1-phosphatidyl-1D-myo-inositol 3-phosphate (1-16:1, 2-18:1)  (cell envelope)
   Genes: INP52 or INP53

1830. PI 3-P phosphatase (1-16:1, 2-18:1), cell envelope
   H2O + 1-phosphatidyl-1D-myo-inositol 3-phosphate (1-16:1, 2-18:1) → 1-phosphatidyl-1D-myo-inositol (1-16:1, 2-18:1) + phosphate  (cell envelope)
   Genes: INP52 or INP53

1831. phosphatidylinositol 4-kinase (1-16:1, 2-18:1), cell envelope
   ATP + 1-phosphatidyl-1D-myo-inositol (1-16:1, 2-18:1) → H+ + ADP + 1-phosphatidyl-1D-myo-inositol 4-phosphate (1-16:1, 2-18:1)  (cell envelope)
   Genes: LSB6 or STT4

1832. PI 4-P 5-kinase (1-16:1, 2-18:1), cell envelope
   ATP + 1-phosphatidyl-1D-myo-inositol 4-phosphate (1-16:1, 2-18:1) → H+ + ADP + 1-phosphatidyl-1D-myo-inositol 4,5-bisphosphate (1-16:1, 2-18:1)  (cell envelope)
   Genes: MSS4

1833. PI 4,5-P2 phosphatase (1-16:1, 2-18:1), cell envelope
   1-phosphatidyl-1D-myo-inositol 4,5-bisphosphate (1-16:1, 2-18:1) + H2O → 1-phosphatidyl-1D-myo-inositol 4-phosphate (1-16:1, 2-18:1) + phosphate  (cell envelope)
   Genes: INP51 or INP52 or INP53

1834. PI 4-P phosphatase (1-16:1, 2-18:1), cell envelope
   1-phosphatidyl-1D-myo-inositol 4-phosphate (1-16:1, 2-18:1) + H2O → 1-phosphatidyl-1D-myo-inositol (1-16:1, 2-18:1) + phosphate  (cell envelope)
   Genes: INP52 or INP53

1835. PI phospholipase B (1-16:1, 2-18:1), cell envelope
   1-phosphatidyl-1D-myo-inositol (1-16:1, 2-18:1) + H2O → H+ + oleate + 1-acylglycerophosphoinositol (16:1)  (cell envelope)
   Genes: PLB3

1836. PI 3,5-P2 phosphatase (1-18:0, 2-18:1), cell envelope
   H2O + 1-phosphatidyl-1D-myo-inositol 3,5-bisphosphate (1-18:0, 2-18:1) → phosphate + 1-phosphatidyl-1D-myo-inositol 3-phosphate (1-18:0, 2-18:1)  (cell envelope)
   Genes: INP52 or INP53

1837. PI 3-P phosphatase (1-18:0, 2-18:1), cell envelope
   H2O + 1-phosphatidyl-1D-myo-inositol 3-phosphate (1-18:0, 2-18:1) → 1-phosphatidyl-1D-myo-inositol (1-18:0, 2-18:1) + phosphate  (cell envelope)
   Genes: INP52 or INP53

1838. phosphatidylinositol 4-kinase (1-18:0, 2-18:1), cell envelope
   ATP + 1-phosphatidyl-1D-myo-inositol (1-18:0, 2-18:1) → H+ + ADP + 1-phosphatidyl-1D-myo-inositol 4-phosphate (1-18:0, 2-18:1)  (cell envelope)
   Genes: LSB6 or STT4

1839. PI 4-P 5-kinase (1-18:0, 2-18:1), cell envelope
   ATP + 1-phosphatidyl-1D-myo-inositol 4-phosphate (1-18:0, 2-18:1) → H+ + ADP + 1-phosphatidyl-1D-myo-inositol 4,5-bisphosphate (1-18:0, 2-18:1)  (cell envelope)
   Genes: MSS4

1840. PI 4,5-P2 phosphatase (1-18:0, 2-18:1), cell envelope
   1-phosphatidyl-1D-myo-inositol 4,5-bisphosphate (1-18:0, 2-18:1) + H2O → 1-phosphatidyl-1D-myo-inositol 4-phosphate (1-18:0, 2-18:1) + phosphate  (cell envelope)
   Genes: INP51 or INP52 or INP53

1841. PI 4-P phosphatase (1-18:0, 2-18:1), cell envelope
   1-phosphatidyl-1D-myo-inositol 4-phosphate (1-18:0, 2-18:1) + H2O → 1-phosphatidyl-1D-myo-inositol (1-18:0, 2-18:1) + phosphate  (cell envelope)
   Genes: INP52 or INP53

1842. PI phospholipase B (1-18:0, 2-18:1), cell envelope
   1-phosphatidyl-1D-myo-inositol (1-18:0, 2-18:1) + H2O → H+ + oleate + 1-acylglycerophosphoinositol (18:0)  (cell envelope)
   Genes: PLB3

1843. PI 3,5-P2 phosphatase (1-18:1, 2-18:1), cell envelope
   H2O + 1-phosphatidyl-1D-myo-inositol 3,5-bisphosphate (1-18:1, 2-18:1) → phosphate + 1-phosphatidyl-1D-myo-inositol 3-phosphate (1-18:1, 2-18:1)  (cell envelope)
   Genes: INP52 or INP53

1844. PI 3-P phosphatase (1-18:1, 2-18:1), cell envelope
   H2O + 1-phosphatidyl-1D-myo-inositol 3-phosphate (1-18:1, 2-18:1) → 1-phosphatidyl-1D-myo-inositol (1-18:1, 2-18:1) + phosphate  (cell envelope)
   Genes: INP52 or INP53